Phenylalanine, tyrosine and tryptophan biosynthesis in Marivirga tractuosa (strain ATCC 23168 / DSM 4126 / NBRC 15989 / NCIMB 1408 / VKM B-1430 / H-43)
Subsystem of Path2Models BMID000000140494, a genome-scale metabolic model of Marivirga tractuosa (strain ATCC 23168 / DSM 4126 / NBRC 15989 / NCIMB 1408 / VKM B-1430 / H-43). It holds 30 reactions and 42 genes.
The model assigns no subsystems; reactions are grouped by the KEGG pathway of their KEGG reaction, so a group may be only a fragment of its pathway. Arrows are two-way because the pipeline did not curate directions.

- H2O + D-glyceraldehyde 3-phosphate + L-tryptophan zwitterion <=> L-serine + (1S,2R)-1-C-(indol-3-yl)glycerol 3-phosphate(2-) in the intracellular. L-serine hydro-lyase [adding 1-C-(indol-3-yl)glycerol 3-phosphate; L-tryptophan and glyceraldehyde-3-phosphate-forming] (EC 4.2.1.20), encoded by Ftrac_1038 or Ftrac_1039 or MetaCyc_GI2X_1055_MONOMER or MetaCyc_GI2X_1056_MONOMER. KEGG R02722.
- indole + D-glyceraldehyde 3-phosphate <=> (1S,2R)-1-C-(indol-3-yl)glycerol 3-phosphate(2-) in the intracellular. (1S,2R)-1-C-(indol-3-yl)glycerol 3-phosphate D-glyceraldehyde-3-phosphate-lyase (EC 4.1.2.8, 4.2.1.20), encoded by Ftrac_1038 or MetaCyc_GI2X_1055_MONOMER or MetaCyc_GI2X_1056_MONOMER. KEGG R02340.
- H(+) + 1-(2-carboxylatophenylamino)-1-deoxy-D-ribulose 5-phosphate(3-) <=> CO(2) + H2O + (1S,2R)-1-C-(indol-3-yl)glycerol 3-phosphate(2-) in the intracellular. 1-(2-Carboxyphenylamino)-1-deoxy-D-ribulose-5-phosphate carboxy-lyase(cyclizing) (EC 4.1.1.48), encoded by Ftrac_1041 or MetaCyc_GI2X_1058_MONOMER. KEGG R03508.
- H(+) + prephenate <=> CO(2) + H2O + keto-phenylpyruvate in the intracellular. prephenate hydro-lyase (decarboxylating; phenylpyruvate-forming) (EC 1.3.1.12, 4.2.1.51, 4.2.1.91), encoded by Ftrac_1258 or MetaCyc_GI2X_1278_MONOMER. KEGG R01373.
- H(+) + L-arogenate(1-) <=> CO(2) + H2O + L-phenylalanine in the intracellular. L-arogenate hydro-lyase (decarboxylating; L-phenylalanine-forming) (EC 4.2.1.51, 4.2.1.91), encoded by Ftrac_1258. KEGG R00691.
- prephenate + NAD(+) <=> NADH(2-) + CO(2) + 3-(4-hydroxyphenyl)pyruvate in the intracellular. Prephenate:NAD+ oxidoreductase(decarboxylating) (EC 1.3.1.12, 1.3.1.43, 1.3.1.52), encoded by Ftrac_0293 or MetaCyc_GI2X_299_MONOMER. KEGG R01728.
- 2-oxoglutarate + L-tyrosine zwitterion <=> 3-(4-hydroxyphenyl)pyruvate + L-glutamate in the intracellular. L-tyrosine:2-oxoglutarate aminotransferase (EC 2.6.1.1, 2.6.1.5, 2.6.1.57, 2.6.1.9), encoded by Ftrac_1765 or Ftrac_0077. KEGG R00734.
- CO(2) + 3-(4-hydroxyphenyl)pyruvate + NADPH <=> NADP(+) + prephenate in the intracellular. Prephenate:NADP+ oxidoreductase(decarboxylating) (EC 1.3.1.13, 1.3.1.43), encoded by Ftrac_0293 or MetaCyc_GI2X_299_MONOMER. KEGG R01730.
- H(+) + NADPH + 3-Dehydroshikimate <=> NADP(+) + shikimate in the intracellular. Shikimate:NADP+ 3-oxidoreductase (EC 1.1.1.25, 1.1.1.282), encoded by Ftrac_1118 or Ftrac_2672 or MetaCyc_GI2X_2708_MONOMER. KEGG R02413.
- H(+) + 3-phosphoshikimate + ADP <=> ATP + shikimate in the intracellular. ATP:shikimate 3-phosphotransferase (EC 2.7.1.71), encoded by Ftrac_3716 or MetaCyc_GI2X_3766_MONOMER. KEGG R02412.
- 3-Dehydroshikimate + pyrroloquinoline quinol(3-) <=> pyrroloquinoline quinone + shikimate in the intracellular. Shikimate:pyrroloquinoline-quinone 3-oxidoreductase (EC 1.1.5.8, 1.1.99.25), encoded by Ftrac_1118 or Ftrac_2672. KEGG R02415.
- H(+) + NADH(2-) + 3-Dehydroshikimate <=> shikimate + NAD(+) in the intracellular. shikimate:NAD+ 3-oxidoreductase (EC 1.1.1.-, 1.1.1.25, 1.1.1.282), encoded by Ftrac_1118 or Ftrac_2672. KEGG R06847.
- H2O + NAD(+) + L-phenylalanine <=> H(+) + NADH(2-) + NH4(+) + keto-phenylpyruvate in the intracellular. L-phenylalanine:NAD+ oxidoreductase (deaminating) (EC 1.4.1.20, 1.4.1.9), encoded by Ftrac_0077 or Ftrac_1765. KEGG R00688.
- H(+) + anthranilate + H2O + pyruvate <=> NH4(+) + chorismate(2-) in the intracellular. chorismate pyruvate-lyase (amino-accepting; anthranilate-forming) (EC 4.1.3.27), encoded by Ftrac_1043 or Ftrac_1044. KEGG R00985.
- chorismate(2-) + phosphate <=> 5-O-(1-carboxylatovinyl)-3-phosphonatoshikimate in the intracellular. 5-O-(1-Carboxyvinyl)-3-phosphoshikimate phosphate-lyase (chorismate-forming) (EC 4.2.3.5), encoded by Ftrac_2969 or MetaCyc_GI2X_3007_MONOMER. KEGG R01714.
- 3-phosphoshikimate + phosphoenolpyruvate <=> 5-O-(1-carboxylatovinyl)-3-phosphonatoshikimate + phosphate in the intracellular. Phosphoenolpyruvate:3-phosphoshikimate 5-O-(1-carboxyvinyl)-transferase (EC 2.5.1.19), encoded by Ftrac_1267 or MetaCyc_GI2X_1287_MONOMER. KEGG R03460.
- H(+) + anthranilate + pyruvate + L-glutamate <=> chorismate(2-) + L-glutamine zwitterion in the intracellular. Chorismate pyruvate-lyase (amino-accepting) (EC 4.1.3.27), encoded by Ftrac_1043 or Ftrac_1044 or MetaCyc_GI2X_1812_MONOMER or MetaCyc_GI2X_1060_MONOMER or MetaCyc_GI2X_1061_MONOMER. KEGG R00986.
- chorismate(2-) <=> prephenate in the intracellular. Chorismate pyruvatemutase (EC 5.4.99.5), encoded by Ftrac_1257 or Ftrac_1258 or MetaCyc_GI2X_1277_MONOMER. KEGG R01715.
- H2O + dioxygen + L-phenylalanine <=> NH4(+) + keto-phenylpyruvate + hydrogen peroxide in the intracellular. L-Phenylalanine:oxygen oxidoreductase (deaminating) (EC 1.4.3.2), encoded by Ftrac_0077 or Ftrac_1765. KEGG R00689.
- H(+) + H2O + dioxygen + L-tyrosine zwitterion <=> H(+) + NH4(+) + 3-(4-hydroxyphenyl)pyruvate + hydrogen peroxide in the intracellular. L-Tyrosine:oxygen oxidoreductase (deaminating) (EC 1.4.3.2), encoded by Ftrac_0077 or Ftrac_1765. KEGG R00729.
- pyruvate + L-tyrosine zwitterion <=> 3-(4-hydroxyphenyl)pyruvate + L-alanine zwitterion in the intracellular. L-tyrosine:pyruvate aminotransferase (EC 2.6.1.58), encoded by Ftrac_0077 or Ftrac_1765. KEGG R09254.
- pyruvate + L-phenylalanine <=> keto-phenylpyruvate + L-alanine zwitterion in the intracellular. L-phenylalanine:pyruvate aminotransferase (EC 2.6.1.58), encoded by Ftrac_0077 or Ftrac_1765. KEGG R00692.
- 2-oxoglutarate + L-phenylalanine <=> keto-phenylpyruvate + L-glutamate in the intracellular. L-Phenylalanine:2-oxoglutarate aminotransferase (EC 2.6.1.1, 2.6.1.24, 2.6.1.42, 2.6.1.5, 2.6.1.57, 2.6.1.58, 2.6.1.60, 2.6.1.7, 2.6.1.9), encoded by Ftrac_0077 or Ftrac_1765 or MetaCyc_GI2X_1796_MONOMER. KEGG R00694.
- 5,6,7,8-tetrahydrobiopterin + dioxygen + L-phenylalanine <=> H2O + D-erythro-7,8-dihydrobiopterin + L-tyrosine zwitterion in the intracellular. L-Phenylalanine,tetrahydrobiopterin:oxygen oxidoreductase (4-hydroxylating) (EC 1.14.16.1), encoded by Ftrac_1424. KEGG R01795.
- H2O + L-tryptophan zwitterion <=> indole + L-serine in the intracellular. L-serine hydro-lyase (adding indole; L-tryptophan-forming) (EC 4.2.1.122, 4.2.1.20), encoded by Ftrac_1039 or Ftrac_1038 or MetaCyc_GI2X_1055_MONOMER or MetaCyc_GI2X_1056_MONOMER. KEGG R00674.
- H2O + D-erythrose 4-phosphate(2-) + phosphoenolpyruvate <=> 7-phospho-2-dehydro-3-deoxy-D-arabino-heptonate + phosphate in the intracellular. Phosphoenolpyruvate:D-erythrose-4-phosphate C-(1-carboxyvinyl)transferase (phosphate hydrolysing, 2-carboxy-2-oxoethyl-forming) (EC 2.5.1.54, 4.1.2.15), encoded by Ftrac_1037 or MetaCyc_GI2X_1054_MONOMER or MetaCyc_GI2X_1284_MONOMER. KEGG R01826.
- (-)-3-dehydroquinate + phosphate <=> 7-phospho-2-dehydro-3-deoxy-D-arabino-heptonate in the intracellular. 2-Dehydro-3-deoxy-D-arabino-heptonate 7-phosphate phosphate-lyase (cyclyzing) (EC 4.2.3.4, 4.6.1.3), encoded by Ftrac_1265 or MetaCyc_GI2X_1285_MONOMER. KEGG R03083.
- anthranilate + 5-phosphoribosyl diphosphate <=> diphosphate(3-) + N-(5-phosphonato-beta-D-ribosyl)anthranilate in the intracellular. N-(5-Phospho-D-ribosyl)anthranilate:pyrophosphate phosphoribosyl-transferase (EC 2.4.2.18), encoded by Ftrac_1042 or MetaCyc_GI2X_1059_MONOMER. KEGG R01073.
- N-(5-phosphonato-beta-D-ribosyl)anthranilate <=> 1-(2-carboxylatophenylamino)-1-deoxy-D-ribulose 5-phosphate(3-) in the intracellular. N-(5-Phospho-beta-D-ribosyl)anthranilate ketol-isomerase (EC 5.3.1.24), encoded by Ftrac_0467 or Ftrac_1040 or MetaCyc_GI2X_1057_MONOMER. KEGG R03509.
- H2O + 3-Dehydroshikimate <=> (-)-3-dehydroquinate in the intracellular. 3-Dehydroquinate hydro-lyase (EC 4.2.1.10), encoded by Ftrac_0850 or MetaCyc_GI2X_865_MONOMER. KEGG R03084.